SRR9220424.asm1 (Gibbons-Lab/2021_microbiome_course_data): 1 2 Propanediol Catabolism
Organism: an organism or community that the file does not name
3 reactions and 4 genes.
The model file names no subsystems; reactions are grouped by the subsystem or pathway that their identifiers have in BiGG, VMH, KEGG or MetaCyc, so a group may be only a fragment of its pathway.

1. R Propane 1 2 diol dehydratase
   (R)-Propane-1,2-diol → H2O + Propanal  (cytosol)

2. Alcohol dehydrogenase Propanal, EC 1.1.1.1, 1.1.1.2, 1.1.1.202, 1.1.1.21, 1.1.1.51
   H+ + NADH + Propanal ⇌ NAD+ + 1-Propanol  (cytosol)
   Genes: k79_241_37 or k79_311_22 or k79_442_10

3. Methylmalonate-semialdehyde dehydrogenase (propanol), EC 1.2.1.87
   CoA + NAD+ + Propanal → H+ + NADH + Propanoyl-CoA  (cytosol)
   Genes: k79_311_11